Path2Models BMID000000141474: Arachidonic acid metabolism
Organism: Roseobacter denitrificans (strain ATCC 33942 / OCh 114)
10 reactions and 9 genes.
The model assigns no subsystems; reactions are grouped by the KEGG pathway of their KEGG reaction, so a group may be only a fragment of its pathway. Arrows are two-way because the pipeline did not curate directions.

1. Glutathione: 15-HPETE oxidoreductase, EC 1.11.1.9
   15(S)-HPETE(1-) + 2 glutathione <-> glutathione disulfide(2-) + H2O + 15(S)-HETE(1-)  (intracellular)
   Genes: RD1_0599

2. Glutathione: 5-HPETE oxidoreductase, EC 1.11.1.9
   2 glutathione + 5(S)-HPTE <-> glutathione disulfide(2-) + H2O + 5-hydroxy-6E,8Z,11Z,14Z-icosatetraenoate  (intracellular)
   Genes: RD1_0599

3. (5-Glutamyl)-peptide:amino-acid 5-glutamyltransferase, EC 2.3.2.2
   H(+) + an L-amino acid + leukotriene C4 <-> 5-L-glutamyl amino acid + leukotriene D4  (intracellular)
   Genes: RD1_0028 or RD1_2179 or RD1_3436 or MetaCyc_GJIZ_26_MONOMER or MetaCyc_GJIZ_2059_MONOMER or MetaCyc_GJIZ_3239_MONOMER

4. R05055, EC 2.3.2.-, 2.3.2.2, 3.4.13.19, 3.4.14.6
   H2O + leukotriene D4 <-> leukotriene E4(1-) + glycine  (intracellular)
   Genes: MetaCyc_GJIZ_1954_MONOMER

5. Arachidonate:oxygen oxidoreductase, EC 1.14.99.1, 5.3.99.2
   arachidonate + 2 dioxygen <-> PGG2  (intracellular)
   Genes: RD1_1072

6. reduced acceptor:prostaglandin G2 oxidoreductase, EC 1.14.99.1
   H2O + prostaglandin H2(1-) + an oxidized electron acceptor <-> AH2 + PGG2  (intracellular)
   Genes: RD1_1072

7. (5Z,13E)-(15S)-9alpha,11alpha-Epidioxy-15-hydroxyprosta-5,13- dienoate 6-isomerase, EC 5.3.99.4
   prostaglandin I2(1-) <-> prostaglandin H2(1-)  (intracellular)

8. (5Z,13E)-(15S)-9alpha,11alpha-Epidioxy-15-hydroxyprosta-5,13-thromboxane-A2-isomerase, EC 5.3.99.5
   prostaglandin H2(1-) <-> thromboxane A2(1-)  (intracellular)

9. (5Z,13E)-(15S)-9alpha,11alpha-epidioxy-15-hydroxyprosta-5,13- dienoate E-isomerase, EC 5.3.99.3
   prostaglandin H2(1-) <-> prostaglandin E2  (intracellular)

10. (5Z,13E)-(15S)-9alpha,11alpha-Epidioxy-15-hydroxyprosta-5,13- dienoate D-isomerase, EC 5.3.99.2
   prostaglandin H2(1-) <-> prostaglandin D2(1-)  (intracellular)